One subsystem of GCA_013009555.1 (dienerlab/2026_strain_course), a genome-scale metabolic model of an organism or community that the file does not name: 21 reactions and 21 genes.

reaction | equation | compartment | EC | gene rule | PMID
L-Tyrosine:tRNA(Tyr) ligase (AMP-forming) | ATP + L-Tyrosine + tRNA(Tyr) ⇌ H+ + AMP + PPi + L-Tyrosyl-tRNA(Tyr) | cytosol | 6.1.1.1 | CP046176_1_4597 | -
L-Alanine:tRNA(Ala) ligase (AMP-forming) | ATP + L-Alanine + tRNA(Ala) ⇌ H+ + AMP + PPi + L-Alanyl-tRNA | cytosol | 6.1.1.7 | CP046176_1_643 | -
L-Arginine:tRNA(Arg) ligase (AMP-forming) | ATP + L-Arginine + tRNA(Arg) ⇌ H+ + AMP + PPi + L-Arginyl-tRNA | cytosol | 6.1.1.19 | CP046176_1_4387 | -
L-Aspartate:tRNAAsn ligase (AMP-forming) | ATP + L-Aspartate + tRNA(Asn) → H+ + AMP + PPi + Asp-tRNA(Asn) | cytosol | 6.1.1.23, 6.1.1.12 | CP046176_1_2209 | -
L-Asparagine:tRNA(Asn) ligase (AMP-forming) | ATP + L-Asparagine + tRNA(Asn) ⇌ H+ + AMP + PPi + Asn-tRNA(Asn) | cytosol | 6.1.1.22 | CP046176_1_381 | -
L-Cysteine:tRNA(Cys) ligase (AMP-forming) | ATP + L-Cysteine + tRNA(Cys) ⇌ H+ + AMP + PPi + L-Cysteinyl-tRNA(Cys) | cytosol | 6.1.1.16 | CP046176_1_4307 | -
L-Glutamine:tRNA(Gln) ligase (AMP-forming) | ATP + L-Glutamine + tRNA(Gln) ⇌ H+ + AMP + PPi + Gln-tRNA(Gln) | cytosol | 6.1.1.18 | CP046176_1_2973 | -
Glycine:tRNA(Gly) ligase (AMP-forming) | ATP + Glycine + tRNA(Gly) → H+ + AMP + PPi + Glycyl-tRNA(Gly) | cytosol | 6.1.1.14 | CP046176_1_3456 | -
L-Histidine:tRNA(His) ligase (AMP-forming) | ATP + L-Histidine + tRNA(His) ⇌ H+ + AMP + PPi + L-Histidyl-tRNA(His) | cytosol | 6.1.1.21 | CP046176_1_3607 | -
L-Isoleucine:tRNA(Ile) ligase (AMP-forming) | ATP + L-Isoleucine + tRNA(Ile) → H+ + AMP + PPi + L-Isoleucyl-tRNA(Ile) | cytosol | 6.1.1.5 | CP046176_1_1356 or CP046176_1_2105 | -
L-Leucine:tRNA(Leu) ligase (AMP-forming) | ATP + L-Leucine + tRNA(Leu) ⇌ H+ + AMP + PPi + L-Leucyl-tRNA | cytosol | 6.1.1.4 | CP046176_1_4553 | -
L-Methionine:tRNAMet ligase (AMP-forming) | ATP + L-Methionine + tRNA(Met) ⇌ H+ + AMP + PPi + L-Methionyl-tRNA | cytosol | 6.1.1.10 | CP046176_1_4146 | -
L-Phenylalanine:tRNA(Ala) ligase (AMP-forming) | ATP + L-Phenylalanine + tRNA(Phe) ⇌ H+ + AMP + PPi + L-Phenylalanyl-tRNA(Phe) | cytosol | 6.1.1.20 | CP046176_1_2463 and CP046176_1_894 | -
L-Proline:tRNA(Pro) ligase (AMP-forming) | ATP + L-Proline + tRNA(Pro) ⇌ 2 H+ + AMP + PPi + L-Prolyl-tRNA(Pro) | cytosol | 6.1.1.15 | CP046176_1_2330 | -
L-Serine:tRNA(Ser) ligase (AMP-forming) | ATP + L-Serine + tRNA(Ser) ⇌ 2 H+ + AMP + PPi + L-Seryl-tRNA(Ser) | cytosol | 6.1.1.11 | CP046176_1_2615 | -
L-Threonine:tRNA(Thr) ligase (AMP-forming) | ATP + L-Threonine + tRNA(Thr) ⇌ 2 H+ + AMP + PPi + L-Threonyl-tRNA(Thr) | cytosol | 6.1.1.3 | CP046176_1_3066 | -
L-Tryptophan -tRNA(Trp) ligase (AMP-forming) | ATP + L-Tryptophan + tRNA(Trp) → H+ + AMP + PPi + L-Tryptophanyl-tRNA(Trp) | cytosol | 6.1.1.2 | CP046176_1_3653 | -
L-Valine:tRNAVal ligase (AMP-forming) | ATP + L-Valine + tRNA(Val) ⇌ H+ + AMP + PPi + L-Valyl-tRNA(Val) | cytosol | 6.1.1.9 | CP046176_1_1356 or CP046176_1_2105 | -
L-Aspartate:tRNA(Asp) ligase (AMP-forming) | ATP + L-Aspartate + tRNA(Asp) ⇌ H+ + AMP + PPi + L-Aspartyl-tRNA(Asp) | cytosol | 6.1.1.23, 6.1.1.12 | CP046176_1_2209 | -
L-Glutamate:tRNA(Glu) ligase (AMP-forming) | ATP + L-Glutamate + tRNA-Glu → H+ + AMP + PPi + L-Glutamyl-tRNA-Glu | cytosol | 6.1.1.17 | CP046176_1_336 | -
Lysyl-tRNA synthetase | ATP + L-Lysine + tRNA(Lys) ⇌ H+ + AMP + PPi + L-Lysine-tRNA (Lys) | cytosol | 6.1.1.6 | CP046176_1_3125 | -

Subsystem: tRNA charging